Gut microbiome atlas model msp_0479: genome-scale metabolic model of [Eubacterium] sp. Marseille-P5640 (metagenomic species pangenome msp_0479)
An automatically built model of a metagenomic species pangenome from the Human Gut Microbiome Atlas. It has no gene rules.

The model has 1447 reactions, 1496 metabolites and 0 genes. Metabolites by compartment: cytosol 1352, boundary 143, extracellularC 1.
The model file names no subsystems; reactions are grouped by the subsystem or pathway that their identifiers have in BiGG, VMH, KEGG or MetaCyc, so a group may be only a fragment of its pathway.

Subsystems (reactions, genes):
- Reactions with no subsystem: 408, 0
- Transport: 154, 0
- Exchange and demand reactions: 134, 0
- Purine metabolism: 62, 0
- Pyrimidine metabolism: 42, 0
- Amino sugar and nucleotide sugar metabolism: 23, 0
- Glycolysis / Gluconeogenesis: 23, 0
- Cysteine and methionine metabolism: 22, 0
- Galactose metabolism: 21, 0
- Porphyrin and chlorophyll metabolism: 19, 0
- Glycine, serine and threonine metabolism: 19, 0
- Metabolism of xenobiotics by cytochrome P450: 19, 0
- Starch and sucrose metabolism: 17, 0
- Arginine and proline metabolism: 17, 0
- Pentose phosphate pathway: 17, 0
- Aminoacyl-tRNA biosynthesis: 17, 0
- Nicotinate and nicotinamide metabolism: 16, 0
- Phenylalanine, tyrosine and tryptophan biosynthesis: 16, 0
- Terpenoid backbone biosynthesis: 16, 0
- Alanine, aspartate and glutamate metabolism: 14, 0
- One carbon pool by folate: 13, 0
- Lysine biosynthesis: 12, 0
- Glycerolipid metabolism: 12, 0
- Fructose and mannose metabolism: 12, 0
- Fatty Acid Degradation: 11, 0
- Glyoxylate and dicarboxylate metabolism: 11, 0
- Thiamine metabolism: 11, 0
- Fatty acid biosynthesis: 11, 0
- Glycerophospholipid metabolism: 11, 0
- Peptidoglycan biosynthesis: 11, 0
- Drug metabolism - other enzymes: 11, 0
- Ubiquinone and other terpenoid-quinone biosynthesis: 9, 0
- Propanoate metabolism: 9, 0
- Butanoate metabolism: 9, 0
- Phenylalanine metabolism: 8, 0
- Pantothenate and CoA biosynthesis: 7, 0
- Pyruvate metabolism: 7, 0
- Tryptophan metabolism: 7, 0
- Methane metabolism: 6, 0
- Pentose and glucuronate interconversions: 6, 0
- Streptomycin biosynthesis: 6, 0
- Glutathione metabolism: 6, 0
- Riboflavin metabolism: 5, 0
- Folate biosynthesis: 5, 0
- Sphingolipid metabolism: 5, 0
- Chloroalkane and chloroalkene degradation: 5, 0
- Nitrogen metabolism: 4, 0
- Histidine metabolism: 4, 0
- Benzoate degradation: 4, 0
- Primary bile acid biosynthesis: 4, 0
- Phenylpropanoid biosynthesis: 4, 0
- Selenocompound metabolism: 4, 0
- Valine, leucine and isoleucine biosynthesis: 4, 0
- Vitamin B6 metabolism: 3, 0
- Taurine and hypotaurine metabolism: 3, 0
- D-Glutamine and D-glutamate metabolism: 3, 0
- Sulfur metabolism: 3, 0
- Citrate cycle (TCA cycle): 3, 0
- Inositol phosphate metabolism: 3, 0
- Aminobenzoate degradation: 3, 0
- Steroid biosynthesis: 3, 0
- Styrene degradation: 3, 0
- alpha-Linolenic acid metabolism: 3, 0
- Nitrotoluene degradation: 3, 0
- D-Alanine metabolism: 2, 0
- Synthesis and degradation of ketone bodies: 2, 0
- beta-Alanine metabolism: 2, 0
- Carbon fixation in photosynthetic organisms: 2, 0
- Fatty acid elongation: 2, 0
- L-idonate degradation: 2, 0
- Cyanoamino acid metabolism: 2, 0
- Phosphonate and phosphinate metabolism: 2, 0
- Ascorbate and aldarate metabolism: 2, 0
- Lysine degradation: 2, 0
- Valine, leucine and isoleucine degradation: 2, 0
- Butirosin and neomycin biosynthesis: 2, 0
- Naphthalene degradation: 2, 0
- adenosylcobalamin biosynthesis II (aerobic): 2, 0
- glycine betaine biosynthesis IV (from glycine): 2, 0
- tetrahydropteridine recycling: 2, 0
- (aminomethyl)phosphonate degradation: 1, 0
- nylon-6 oligomer degradation: 1, 0
- pyruvate fermentation to acetate and lactate I: 1, 0
- C5-Branched dibasic acid metabolism: 1, 0
- superoxide radicals degradation: 1, 0
- glucose and glucose-1-phosphate degradation: 1, 0
- S-methyl-5-thio-alpha-D-ribose 1-phosphate degradation II: 1, 0
- pentose phosphate pathway (oxidative branch) I: 1, 0
- glycerol degradation V: 1, 0
- choline-O-sulfate degradation: 1, 0
- succinoglycan biosynthesis: 1, 0
- sedoheptulose bisphosphate bypass: 1, 0
- L-lysine biosynthesis I: 1, 0
- glycocholate metabolism (bacteria): 1, 0
- Biosynthesis of siderophore group nonribosomal peptides: 1, 0
- methylglyoxal degradation VI: 1, 0
- L-cysteine degradation III: 1, 0
- L-asparagine degradation III (mammalian): 1, 0
- superpathway of seleno-compound metabolism: 1, 0
- Steroid hormone biosynthesis: 1, 0
- D-Arginine and D-ornithine metabolism: 1, 0
- Ether lipid metabolism: 1, 0
- Lipopolysaccharide biosynthesis: 1, 0
- lactose degradation II: 1, 0
- Tyrosine metabolism: 1, 0
- Caprolactam degradation: 1, 0
- Chlorocyclohexane and chlorobenzene degradation: 1, 0
- Dioxin degradation: 1, 0
- poly(ribitol phosphate) wall teichoic acid biosynthesis I (B. subtilis): 1, 0
- acetyl-CoA fermentation to butanoate II: 1, 0
- Xylene degradation: 1, 0
- Limonene and pinene degradation: 1, 0
- Isoflavonoid biosynthesis: 1, 0
- Biosynthesis of ansamycins: 1, 0
- colanic acid building blocks biosynthesis: 1, 0
- long-chain fatty acid activation: 1, 0
- S-adenosyl-L-methionine cycle I: 1, 0
- Glycosphingolipid biosynthesis - ganglio series: 1, 0
- Penicillin and cephalosporin biosynthesis: 1, 0
- UREA CYCLE: 1, 0
- vancomycin resistance I: 1, 0
- Biosynthesis of unsaturated fatty acids: 1, 0
- Lipoic acid metabolism: 1, 0
- enterobacterial common antigen biosynthesis: 1, 0
- spermine and spermidine degradation I: 1, 0
- superpathway of phospholipid biosynthesis I (bacteria): 1, 0
- Flavone and flavonol biosynthesis: 1, 0
- Drug metabolism - cytochrome P450: 1, 0
- Fluorobenzoate degradation: 1, 0
- ketogluconate metabolism: 1, 0
- ATP biosynthesis: 1, 0
- L-leucine degradation I: 1, 0

Biomass reaction Biomass_Bacteria: 54.613 H2O + 59.98 ATP + 0.001787 NAD + 4.5e-05 NADH + 0.000335 NADPH + 0.000112 NADP + 0.000168 CoA + 0.01128 NH3 + 0.000223 FAD + 0.000223 Pyridoxal phosphate + 0.000223 S-Adenosyl-L-methionine + 0.000279 Acetyl-CoA + 0.2557 L-Glutamate + 0.000223 Heme + 0.003008 Mn2+ + 0.5953 Glycine + 0.003008 Zn2+ + 0.4991 L-Alanine + 0.2091 GTP + 0.3334 L-Lysine + 0.2342 L-Aspartate + 0.000223 GSH + 0.00376 Sulfate + 0.2874 L-Arginine + 0.1298 CTP + 0.2557 L-Glutamine + 0.2097 L-Serine + 0.000223 TPP + 0.003008 Cu2+ + 0.1493 L-Methionine + 0.1401 UTP + 0.004512 Ca2+ + 0.05523 L-Tryptophan + 0.18 L-Phenylalanine + 0.134 L-Tyrosine + 3.1e-05 Malonyl-CoA + 9.8e-05 Succinyl-CoA + 0.08899 L-Cysteine + 0.000223 Tetrahydrofolate + 0.004512 Cl- + 0.4378 L-Leucine + 0.02481 dATP + 0.03327 Putrescine + 0.0921 L-Histidine + 0.000223 5-10-Methylenetetrahydrofolate + 0.2148 L-Proline + 0.2342 L-Asparagine + 0.003008 Co2+ + 0.4119 L-Valine + 0.2465 L-Threonine + 0.000223 10-Formyltetrahydrofolate + 0.000223 Chorismate + 0.000223 Riboflavin + 0.02561 dGTP + 0.007519 Mg + 0.006744 Spermidine + 0.2823 L-Isoleucine + 0.000223 5-Methyltetrahydrofolate + 0.02561 dCTP + 0.02481 TTP + 0.000223 Siroheme + 5.5e-05 Bactoprenyl diphosphate + 0.006767 Fe2+ + 0.006767 fe3 + 0.001345 two linked disacharide tripeptide murein units (uncrosslinked, middle of chain) + 0.000605 two disacharide linked murein units, tripeptide crosslinked tetrapeptide (A2pm->D-ala) (middle of chain) + 0.005381 two linked disacharide tetrapeptide murein units (uncrosslinked, middle of chain) + 0.005448 two disacharide linked murein units, tetrapeptide corsslinked tetrapeptide (A2pm->D-ala) (middle of chain) + 0.000673 three disacharide linked murein units (tetrapeptide crosslinked tetrapeptide (A2pm->D-ala) & tetrapeptide corsslinked tetrapeptide (A2pm->D-ala)) (middle of chain) => 59.81 ADP + 58.8062 Phosphate + 0.7498 PPi + 59.81 H+ + Biomass